Anthocyanin biosynthesis in Limosilactobacillus reuteri
Subsystem of Lreu_se (Lactobacillus_reuteri_MM41A_GEM), a genome-scale metabolic model of Limosilactobacillus reuteri. It holds 6 reactions and 1 gene.
The model file names no subsystems; reactions are grouped by the subsystem or pathway that their identifiers have in BiGG, VMH, KEGG or MetaCyc, so a group may be only a fragment of its pathway.

- 4-Coumaroyl-CoA + Pelargonin <-> CoA + Pelargonidin 3-O-beta-D-glucoside 5-O-(6-coumaroyl-beta-D-glucoside) in the cytosol_0. hydroxycinnamoyl CoA anthocyanidin 3 5 diglucoside 5 O glucoside 6 O hydroxycinnamoyltransferase (EC 2.3.1.153), encoded by MBLCLPDI_00238.
- Caffeoyl-CoA + Cyanin <-> CoA + Cyanidin 3-glucoside 5-caffeoylglucoside in the cytosol_0. hydroxycinnamoyl CoA anthocyanidin 3 5 diglucoside 5 O glucoside 6 O hydroxycinnamoyltransferase (EC 2.3.1.153), encoded by MBLCLPDI_00238.
- Caffeoyl-CoA + Delphin <-> CoA + Delphinidin 3-glucoside 5-caffoyl-glucoside in the cytosol_0. hydroxycinnamoyl CoA anthocyanidin 3 5 diglucoside 5 O glucoside 6 O hydroxycinnamoyltransferase (EC 2.3.1.153), encoded by MBLCLPDI_00238.
- 4-Coumaroyl-CoA + Delphin <-> CoA + Delphinidin 3-O-beta-D-glucoside 5-O-(6-coumaroyl-beta-D-glucoside) in the cytosol_0. hydroxycinnamoyl CoA anthocyanidin 3 5 diglucoside 5 O glucoside 6 O hydroxycinnamoyltransferase (EC 2.3.1.153), encoded by MBLCLPDI_00238.
- Caffeoyl-CoA + Pelargonin <-> CoA + Pelargonidin 3-glucoside 5-caffeoylglucoside in the cytosol_0. hydroxycinnamoyl CoA anthocyanidin 3 5 diglucoside 5 O glucoside 6 O hydroxycinnamoyltransferase (EC 2.3.1.153), encoded by MBLCLPDI_00238.
- 4-Coumaroyl-CoA + Cyanin <-> CoA + Cyanidin 3-O-beta-D-glucoside 5-O-(6-coumaroyl-beta-D-glucoside) in the cytosol_0. hydroxycinnamoyl CoA anthocyanidin 3 5 diglucoside 5 O glucoside 6 O hydroxycinnamoyltransferase (EC 2.3.1.153), encoded by MBLCLPDI_00238.